Path2Models BMID000000141838: Novobiocin biosynthesis
Organism: Geodermatophilus obscurus (strain ATCC 25078 / DSM 43160 / JCM 3152 / G-20)
2 reactions and 5 genes.
The model assigns no subsystems; reactions are grouped by the KEGG pathway of their KEGG reaction, so a group may be only a fragment of its pathway. Arrows are two-way because the pipeline did not curate directions.

- 2-oxoglutarate + L-tyrosine zwitterion <-> 3-(4-hydroxyphenyl)pyruvate + L-glutamate in the intracellular. L-tyrosine:2-oxoglutarate aminotransferase (EC 2.6.1.1, 2.6.1.5, 2.6.1.57, 2.6.1.9), encoded by Gobs_0538 or Gobs_3241 or Gobs_4408. KEGG R00734.
- prephenate + NAD(+) <-> NADH(2-) + CO(2) + 3-(4-hydroxyphenyl)pyruvate in the intracellular. Prephenate:NAD+ oxidoreductase(decarboxylating) (EC 1.3.1.12, 1.3.1.43, 1.3.1.52), encoded by Gobs_0466 or MetaCyc_GI00_475_MONOMER. KEGG R01728.

Genes: Gobs_0538, Gobs_3241, Gobs_4408, Gobs_0466, MetaCyc_GI00_475_MONOMER